EMBL GEMs Actinomyces oris T14V: Glutamate metabolism
Organism: Actinomyces oris T14V
3 reactions and 3 genes.
The model file names no subsystems; reactions are grouped by the subsystem or pathway that their identifiers have in BiGG, VMH, KEGG or MetaCyc, so a group may be only a fragment of its pathway.

1. Glutamate dehydrogenase  NAD (GLUDxi), EC 1.4.1.4
   L-Glutamate + H2O + Nicotinamide adenine dinucleotide -> 2-Oxoglutarate + H+ + Nicotinamide adenine dinucleotide - reduced + Ammonium  (cytosol)
   Genes: WP_060956715.1

2. Glutamate dehydrogenase (NADP) (GLUDy), EC 1.4.1.4
   L-Glutamate + H2O + Nicotinamide adenine dinucleotide phosphate <-> 2-Oxoglutarate + H+ + Nicotinamide adenine dinucleotide phosphate - reduced + Ammonium  (cytosol)
   Genes: WP_010614362.1 or WP_060956715.1

3. Glutaminase (GLUNpp), EC 6.3.5.5
   L-Glutamine + H2O -> L-Glutamate + Ammonium  (periplasm)
   Genes: WP_060956870.1